# Carbapenem biosynthesis - Nitratidesulfovibrio vulgaris DP4
KEGG pathway dvl00332
Organism: Nitratidesulfovibrio vulgaris DP4 (Prokaryotes > Bacteria > Thermodesulfobacteriota > Nitratidesulfovibrio)
Genes are placed on KEGG's reference pathway by orthology. The organism may not use every step.
Class: Metabolism > Biosynthesis of other secondary metabolites

Carbapenems are broad-spectrum beta-lactam antibiotics, which are often considered as the antibiotics of last resort. A naturally occurring carbapenem, thienamycin, was first discovered in Streptomyces cattleya. This diagram shows how a simple carbapenem, carbapenem-3-carboxylate, is synthesized from malonyl-CoA and pyrroline-5-carboxylate. For structurally complex carbapenems, such as thienamycin, olivanic acid, epi-thienamycin and carbapenems of the OA-6129 group, uncertainty remains about the mechanism and timing for the inversion of the C-5 carbapenam bridgehead, the desaturation of the C-2/C-3 bond and the attachment of the C-2 and C-6 side chains.

## Reactions
- L-Glutamate => L-Glutamyl 5-phosphate. ATP + L-Glutamate <=> ADP + L-Glutamyl 5-phosphate (R00239, EC 2.7.2.11). Catalysed by glutamate 5-kinase: Dvul_2055.
- L-Glutamyl 5-phosphate => L-Glutamate 5-semialdehyde. L-Glutamate 5-semialdehyde + Orthophosphate + NADP+ <=> L-Glutamyl 5-phosphate + NADPH + H+ (R03313, EC 1.2.1.41). Catalysed by glutamate-5-semialdehyde dehydrogenase: Dvul_1215.
